bin_48 (hariszaf/microbetag): Pentose phosphate pathway
Organism: an organism or community that the file does not name
14 reactions and 12 genes.
The model file names no subsystems; reactions are grouped by the subsystem or pathway that their identifiers have in BiGG, VMH, KEGG or MetaCyc, so a group may be only a fragment of its pathway.

1. Glucose 6-phosphate dehydrogenase (G6PDH2r), EC 1.1.1.363, 1.1.1.49
   D-Glucose 6-phosphate + NADP+ <-> 6-phospho-D-glucono-1,5-lactone + H+ + NADPH  (cytosol)
   Genes: bin_48_peg_2447 or bin_48_peg_3395
   Rhea 15841, 15842; KEGG R00835; MetaNetX MNXR99907

2. 6-phosphogluconolactonase (PGL), EC 3.1.1.31
   6-phospho-D-glucono-1,5-lactone + H2O -> 6-Phospho-D-gluconate + H+  (cytosol)
   Genes: bin_48_peg_3396
   Rhea 12556, 12557; KEGG R02035; MetaNetX MNXR102539

3. 6-phosphogluconate dehydratase (EDD), EC 4.2.1.12
   6-Phospho-D-gluconate -> 2-Dehydro-3-deoxy-D-gluconate 6-phosphate + H2O  (cytosol)
   Genes: bin_48_peg_3399
   Rhea 17277, 17278; KEGG R02036; MetaNetX MNXR97898

4. 2-dehydro-3-deoxy-phosphogluconate aldolase (EDA), EC 4.1.2.14, 4.1.2.55
   2-Dehydro-3-deoxy-D-gluconate 6-phosphate -> Glyceraldehyde 3-phosphate + Pyruvate  (cytosol)
   Genes: bin_48_peg_3400
   Rhea 17089, 17090; KEGG R05605; MetaNetX MNXR97897

5. Transaldolase (TALA), EC 2.2.1.2
   Glyceraldehyde 3-phosphate + Sedoheptulose 7-phosphate <-> D-Erythrose 4-phosphate + D-Fructose 6-phosphate  (cytosol)
   Genes: bin_48_peg_2449
   Rhea 17053, 17054; KEGG R01827; MetaNetX MNXR104715

6. Sedoheptulose 1,7-bisphosphate D-glyceraldehyde-3-phosphate-lyase (FBA3), EC 4.1.2.13
   Sedoheptulose 1,7-bisphosphate <-> Dihydroxyacetone phosphate + D-Erythrose 4-phosphate  (cytosol)
   Genes: bin_48_peg_3498
   Rhea 30167, 30168; KEGG R01829; MetaNetX MNXR99461

7. Transketolase (TKT2), EC 2.2.1.1
   D-Erythrose 4-phosphate + D-Xylulose 5-phosphate <-> D-Fructose 6-phosphate + Glyceraldehyde 3-phosphate  (cytosol)
   Genes: bin_48_peg_2171
   Rhea 27626, 27627; KEGG R01830; MetaNetX MNXR104869

8. Transketolase (TKT1), EC 2.2.1.1
   Alpha-D-Ribose 5-phosphate + D-Xylulose 5-phosphate <-> Glyceraldehyde 3-phosphate + Sedoheptulose 7-phosphate  (cytosol)
   Genes: bin_48_peg_2171
   MetaNetX MNXR104868

9. Phosphofructokinase (s7p) (PFK_3), EC 2.7.1.11
   ATP + Sedoheptulose 7-phosphate -> ADP + H+ + Sedoheptulose 1,7-bisphosphate  (cytosol)
   Genes: bin_48_peg_1538
   Rhea 31443, 31444; KEGG R01843; MetaNetX MNXR102510

10. Phosphogluconate dehydrogenase (GND), EC 1.1.1.351, 1.1.1.44
   6-Phospho-D-gluconate + NADP+ -> CO2 + NADPH + D-Ribulose 5-phosphate  (cytosol)
   Genes: bin_48_peg_2612
   Rhea 10116, 10117; KEGG R01528; MetaNetX MNXR100389

11. Ribulose 5-phosphate 3-epimerase (RPE), EC 5.1.3.1
   D-Ribulose 5-phosphate <-> D-Xylulose 5-phosphate  (cytosol)
   Genes: bin_48_peg_3064
   Rhea 13677, 13678; KEGG R01529; MetaNetX MNXR104083

12. Ribose-5-phosphate isomerase (RPI), EC 5.3.1.6
   Alpha-D-Ribose 5-phosphate <-> D-Ribulose 5-phosphate  (cytosol)
   Genes: bin_48_peg_3110
   MetaNetX MNXR104084

13. Glucose 6 phosphate isomerase (G6PI), EC 5.1.3.15, 5.3.1.9
   D-Glucose 6-phosphate <-> Beta D glucose 6 phosphate  (cytosol)
   MetaNetX MNXR99909

14. Beta-D-Glucose-6-phosphate NADP+ 1-oxoreductase (G6PBDH), EC 1.1.1.363, 1.1.1.49
   Beta D glucose 6 phosphate + NADP+ -> 6-phospho-D-glucono-1,5-lactone + H+ + NADPH  (cytosol)
   Genes: bin_48_peg_3395
   KEGG R02736; MetaNetX MNXR99903